# Tyrosine metabolism - Mesorhizobium sp. Pch-S
KEGG pathway mesp00350
Organism: Mesorhizobium sp. Pch-S (Prokaryotes > Bacteria > Alphaproteobacteria > Mesorhizobium)
Genes are placed on KEGG's reference pathway by orthology. The organism may not use every step.
Class: Metabolism > Amino acid metabolism

[Tyrosine degradation, tyrosine => homogentisate (module M00044, partly present)]
(1) L-Tyrosine <=> 3-(4-Hydroxyphenyl)pyruvate. L-Tyrosine + 2-Oxoglutarate <=> 3-(4-Hydroxyphenyl)pyruvate + L-Glutamate (R00734, EC 2.6.1.1, 2.6.1.9). Catalysed by aspartate aminotransferase: C1M53_20440, C1M53_20910, C1M53_20970; aspartate aminotransferase: C1M53_27290; histidinol-phosphate aminotransferase: C1M53_00600, C1M53_14220.
(2) 3-(4-Hydroxyphenyl)pyruvate => Homogentisate. 3-(4-Hydroxyphenyl)pyruvate + Oxygen <=> Homogentisate + CO2 (R02521, EC 1.13.11.27). Catalysed by 4-hydroxyphenylpyruvate dioxygenase: hppD (C1M53_25795).
(3) Homogentisate => 4-Maleylacetoacetate. Homogentisate + Oxygen <=> 4-Maleylacetoacetate (R02519, EC 1.13.11.5). Catalysed by homogentisate 1,2-dioxygenase: C1M53_25770.
(4) 4-Maleylacetoacetate <=> 4-Fumarylacetoacetate (R03181, EC 5.2.1.2). Catalysed by maleylacetoacetate isomerase: maiA (C1M53_29000).
(5) 4-Fumarylacetoacetate => Acetoacetate + Fumarate. Acetoacetate + Fumarate <=> 4-Fumarylacetoacetate + H2O (R01364, EC 3.7.1.2). Catalysed by fumarylacetoacetate (FAA) hydrolase: C1M53_25780.

[Catecholamine biosynthesis, tyrosine => dopamine => noradrenaline => adrenaline (module M00042, partly present)]
(1) L-Tyrosine => 3,4-Dihydroxy-L-phenylalanine. L-Tyrosine + Oxygen <=> 3,4-Dihydroxy-L-phenylalanine + H2O (R00731, EC 1.14.18.1). Catalysed by tyrosinase: C1M53_19375.
(2) 3,4-Dihydroxy-L-phenylalanine => Dopamine. 3,4-Dihydroxy-L-phenylalanine <=> Dopamine + CO2 (R02080, EC 4.1.1.28). Catalysed by aromatic-L-amino-acid/L-tryptophan decarboxylase: C1M53_25345.
(3) Dopamine => L-Noradrenaline. Reaction R02535. No gene is listed for this step.
(4) L-Noradrenaline => L-Adrenaline. Reaction R02533. No gene is listed for this step.

[Further reactions]
* 2-Hydroxy-5-carboxymethylmuconate semialdehyde <=> 5-Carboxymethyl-2-hydroxymuconate. 2-Hydroxy-5-carboxymethylmuconate semialdehyde + NAD+ + H2O <=> 5-Carboxymethyl-2-hydroxymuconate + NADH + H+ (R04418, EC 1.2.1.60). Catalysed by 5-carboxymethyl-2-hydroxymuconic-semialdehyde dehydrogenase: hpaE (C1M53_16515).
* 5-Carboxymethyl-2-hydroxymuconate <=> 5-Carboxy-2-oxohept-3-enedioate (R04379, EC 5.3.3.10). Catalysed by 5-carboxymethyl-2-hydroxymuconate isomerase: C1M53_16520.
* 3,4-Dihydroxyphenylacetaldehyde => 3,4-Dihydroxyphenylacetate. 3,4-Dihydroxyphenylacetaldehyde + NAD+ + H2O <=> 3,4-Dihydroxyphenylacetate + NADH + H+ (R03300, EC 1.2.1.39). Catalysed by phenylacetaldehyde dehydrogenase: C1M53_28180.
* 5,6-Dihydroxyindole => Indole-5,6-quinone. 2 5,6-Dihydroxyindole + Oxygen <=> 2 Indole-5,6-quinone + 2 H2O (R04884, EC 1.14.18.1). Catalysed by tyrosinase: C1M53_19375.
* L-Tyrosine => Tyramine. L-Tyrosine <=> Tyramine + CO2 (R00736, EC 4.1.1.28). Catalysed by aromatic-L-amino-acid/L-tryptophan decarboxylase: C1M53_25345.
* Tyramine => 4-Hydroxyphenylacetaldehyde. Tyramine + H2O + Oxygen <=> 4-Hydroxyphenylacetaldehyde + Ammonia + Hydrogen peroxide (R02382, EC 1.4.3.4). Catalysed by monoamine oxidase: C1M53_13720, C1M53_24600.
* 4-Hydroxyphenylacetaldehyde <=> 4-Hydroxyphenylacetate. 4-Hydroxyphenylacetaldehyde + NAD+ + H2O <=> 4-Hydroxyphenylacetate + NADH + H+ (R02695, EC 1.2.1.39). Catalysed by phenylacetaldehyde dehydrogenase: C1M53_28180.
* 2,5-Dihydroxybenzoate => Maleylpyruvate. 2,5-Dihydroxybenzoate + Oxygen <=> Maleylpyruvate (R02656, EC 1.13.11.4). Catalysed by gentisate 1,2-dioxygenase: C1M53_21390, C1M53_21485.
* 3-Fumarylpyruvate => Pyruvate + Fumarate. 3-Fumarylpyruvate + H2O <=> Fumarate + Pyruvate (R01085, EC 3.7.1.20). Catalysed by fumarylpyruvate hydrolase: C1M53_21490, C1M53_28995.
* 4-Hydroxyphenylacetate => 3,4-Dihydroxyphenylacetate. 4-Hydroxyphenylacetate + Oxygen + NADH + H+ <=> 3,4-Dihydroxyphenylacetate + NAD+ + H2O (R02698, EC 1.14.14.9). Catalysed by 4-hydroxyphenylacetate 3-monooxygenase: C1M53_16535.
* L-Tyrosine => Dopaquinone. 3,4-Dihydroxy-L-phenylalanine + L-Tyrosine + Oxygen <=> Dopaquinone + 3,4-Dihydroxy-L-phenylalanine + H2O (R02078, EC 1.14.18.1). Catalysed by tyrosinase: C1M53_19375.
* 2-Hydroxyhepta-2,4-dienedioate => 2,4-Dihydroxyhept-2-enedioate. 2-Hydroxyhepta-2,4-dienedioate + H2O <=> 2,4-Dihydroxyhept-2-enedioate (R06897, EC 4.2.1.-). Catalysed by 2-oxo-hept-3-ene-1,7-dioate hydratase: hpaH (C1M53_16500).
* 2,4-Dihydroxyhept-2-enedioate => Succinate semialdehyde. Succinate semialdehyde + Pyruvate <=> 2,4-Dihydroxyhept-2-enedioate (R01647, EC 4.1.2.52). Catalysed by 4-hydroxy-2-oxoheptanedioate aldolase: C1M53_30995.
* Succinate semialdehyde => Succinate. Succinate semialdehyde + NAD+ + H2O <=> Succinate + NADH + H+ (R00713, EC 1.2.1.16). Catalysed by succinate-semialdehyde dehydrogenase / glutarate-semialdehyde dehydrogenase: C1M53_19095, C1M53_24655.
* Succinate semialdehyde => Succinate. Succinate semialdehyde + NADP+ + H2O <=> Succinate + NADPH + H+ (R00714, EC 1.2.1.16, 1.2.1.79). Catalysed by succinate-semialdehyde dehydrogenase / glutarate-semialdehyde dehydrogenase: C1M53_19095, C1M53_24655.
* 2-Oxohept-3-enedioate => 2,4-Dihydroxyhept-2-enedioate. 2-Oxohept-3-enedioate + H2O <=> 2,4-Dihydroxyhept-2-enedioate (R04132, EC 4.2.1.-). Catalysed by 2-oxo-hept-3-ene-1,7-dioate hydratase: hpaH.
* Dopamine => 3,4-Dihydroxyphenylacetaldehyde. Dopamine + H2O + Oxygen <=> 3,4-Dihydroxyphenylacetaldehyde + Ammonia + Hydrogen peroxide (R04300, EC 1.4.3.4). Catalysed by monoamine oxidase: C1M53_13720, C1M53_24600.
* 3-Methoxytyramine => 3-Methoxy-4-hydroxyphenylacetaldehyde. 3-Methoxytyramine + H2O + Oxygen <=> 3-Methoxy-4-hydroxyphenylacetaldehyde + Hydrogen peroxide + Ammonia (R04890, EC 1.4.3.4). Catalysed by monoamine oxidase: C1M53_13720, C1M53_24600.
* L-Noradrenaline => 3,4-Dihydroxymandelaldehyde. L-Noradrenaline + H2O + Oxygen <=> 3,4-Dihydroxymandelaldehyde + Ammonia + Hydrogen peroxide (R02532, EC 1.4.3.4). Catalysed by monoamine oxidase: C1M53_13720, C1M53_24600.
* L-Normetanephrine => 3-Methoxy-4-hydroxyphenylglycolaldehyde. L-Normetanephrine + H2O + Oxygen <=> 3-Methoxy-4-hydroxyphenylglycolaldehyde + Ammonia + Hydrogen peroxide (R04893, EC 1.4.3.4). Catalysed by monoamine oxidase: C1M53_13720, C1M53_24600.
* L-Adrenaline => 3,4-Dihydroxymandelaldehyde. L-Adrenaline + H2O + Oxygen <=> 3,4-Dihydroxymandelaldehyde + Methylamine + Hydrogen peroxide (R02919, EC 1.4.3.4). Catalysed by monoamine oxidase: C1M53_13720, C1M53_24600.
* L-Metanephrine => 3-Methoxy-4-hydroxyphenylglycolaldehyde. L-Metanephrine + H2O + Oxygen <=> 3-Methoxy-4-hydroxyphenylglycolaldehyde + Hydrogen peroxide + Methylamine (R04894, EC 1.4.3.4). Catalysed by monoamine oxidase: C1M53_13720, C1M53_24600.
* 3-Hydroxyphenylacetate => 3,4-Dihydroxyphenylacetate. 3-Hydroxyphenylacetate + Oxygen + NADH + H+ <=> 3,4-Dihydroxyphenylacetate + NAD+ + H2O (R03299, EC 1.14.14.9). Catalysed by 4-hydroxyphenylacetate 3-monooxygenase: C1M53_16535.
* 3,4-Dihydroxyphenylethyleneglycol <=> 3,4-Dihydroxymandelaldehyde. 3,4-Dihydroxyphenylethyleneglycol + NAD+ <=> 3,4-Dihydroxymandelaldehyde + NADH + H+ (R04880, EC 1.1.1.1). Catalysed by alcohol dehydrogenase: C1M53_29005; S-(hydroxymethyl)glutathione dehydrogenase / alcohol dehydrogenase: C1M53_18870; alcohol dehydrogenase, propanol-preferring: C1M53_16150, C1M53_29005.
